Cysteine Metabolism in an organism or community that the file does not name
Subsystem of GCF_000311745_Av (hariszaf/metabolic_toy_model), a genome-scale metabolic model of an organism or community that the file does not name. It holds 8 reactions and 5 genes.
The model file names no subsystems; reactions are grouped by the subsystem or pathway that their identifiers have in BiGG, VMH, KEGG or MetaCyc, so a group may be only a fragment of its pathway.

reaction | equation | compartment | EC | gene rule | PMID
Alanyl aminopeptidase (cys-gly) | Cys Gly + H2O -> L-Cysteine + Glycine | cytosol | 3.4.11.1, 3.4.11.2, 3.4.11.23, 3.4.13.-, 3.4.13.18 | NZ_HE978531_1_249 or NZ_HE978532_1_197 | -
Cysteine Desulfhydrase | L-Cysteine + H2O -> Hydrogen sulfide + Ammonium + Pyruvate | cytosol | 4.4.1.1, 4.4.1.28, 4.4.1.8 | NZ_HE978533_1_181 | -
Cysteine synthase | O-Acetyl-L-serine + Hydrogen sulfide -> Acetate + L-Cysteine + H+ | cytosol | 2.5.1.47, 2.5.1.65 | NZ_HE978531_1_358 | -
Cysteine synthase | O-Acetyl-L-serine + Hydrogen sulfide -> Acetate + L-Cysteine + H+ | cytosol | 2.5.1.47, 2.5.1.65 | NZ_HE978531_1_358 | -
Serine O-acetyltransferase | Acetyl-CoA + L-Serine <-> O-Acetyl-L-serine + CoA | cytosol | 2.3.1.30 | NZ_HE978531_1_359 | -
Cysteine synthase  Thiosulfate | O-Acetyl-L-serine + Reduced thioredoxin + Thiosulfate -> Acetate + L-Cysteine + H+ + Sulfite + Oxidized thioredoxin | cytosol | 2.5.1.47, 2.5.1.49, 4.2.99.8 | NZ_HE978531_1_358 | -
O-acetyl-L-serine sulfhydrylase | O-Acetyl-L-serine + Thiosulfate -> Acetate + S-Sulfo-L-cysteine | cytosol | 2.5.1.47 | NZ_HE978531_1_358 | -
S-sulfo-L-cysteine sulfite lyase | 2 Reduced glutathione + S-Sulfo-L-cysteine -> L-Cysteine + Oxidized glutathione + H+ + Sulfite | cytosol | - | - | -

Genes: NZ_HE978531_1_358, NZ_HE978531_1_249, NZ_HE978532_1_197, NZ_HE978533_1_181, NZ_HE978531_1_359